One subsystem of Bradyrhizobium japonicum USDA 110 SEED model (ModelSEED/ProjectNotebooks), a genome-scale metabolic model of Bradyrhizobium diazoefficiens USDA 110: 4 reactions and 7 genes.

1. L-Homoserine:NAD+ oxidoreductase, EC 1.1.1.3
   NAD + L-Homoserine ⇌ NADH + H+ + L-Aspartate4-semialdehyde  (cytosol)
   Genes: peg.4362

2. O-Phospho-L-homoserine phospho-lyase (adding water), EC 4.2.3.1
   H2O + O-Phospho-L-homoserine → Phosphate + H+ + L-Threonine  (cytosol)
   Genes: peg.1181 or peg.4777 or peg.7236

3. ATP:L-aspartate 4-phosphotransferase, EC 2.7.2.4
   ATP + L-Aspartate + H+ ⇌ ADP + 4-Phospho-L-aspartate  (cytosol)
   Genes: peg.216

4. L-Aspartate-4-semialdehyde:NADP+ oxidoreductase (phosphorylating), EC 1.2.1.11
   NADPH + 4-Phospho-L-aspartate → NADP + Phosphate + L-Aspartate4-semialdehyde  (cytosol)
   Genes: peg.4687 or peg.501

Subsystem: Threonine and Homoserine Biosynthesis